A KEGG organism pathway
Organism: Kribbella qitaiheensis (Prokaryotes > Bacteria > Actinomycetota > Kribbella)
The steps and any description are KEGG's general ones. This genome's genes are matched to them by orthology.

Reaction sequence 1:
(1) Nitrate => Nitrite. Nitrite + Acceptor + H2O <=> Nitrate + Reduced acceptor (R00798, EC 1.7.99.-). Catalysed by nitrate reductase / nitrite oxidoreductase, alpha subunit: F1D05_02495; nitrate reductase gamma subunit: narI (F1D05_02480). Alternatively: Nitrate + Hydroquinone <=> Nitrite + Quinone + H2O (R09497, EC 1.7.5.1). Catalysed by nitrate reductase / nitrite oxidoreductase, alpha subunit: F1D05_02495; nitrate reductase gamma subunit: narI.
(2) Nitrite => Ammonia. Ammonia + 3 NAD+ + 2 H2O <=> Nitrite + 3 NADH + 3 H+ (R00787, EC 1.7.1.15). Catalysed by nitrite reductase (NADH) large subunit: nirB (F1D05_26970); nitrite reductase (NADH) small subunit: nirD (F1D05_26975).

This pathway is Nitrogen cycle - Kribbella qitaiheensis.
KEGG pathway kqi01310
Class: Pathway map
